D-galactose degradation I (Leloir pathway) in an organism or community that the file does not name
Subsystem of MAG9 (Sahak212/metabolic_models), a genome-scale metabolic model of an organism or community that the file does not name. It holds 5 reactions and 2 genes.

reaction | equation | compartment | EC | gene rule | PMID
alpha-D-Glucose 1-phosphate 1,6-phosphomutase | Glucose-1-phosphate <-> D-glucose-6-phosphate | cytosol | 5.4.2.2, 2.7.5.1 | contig_64_pilon_pilon_408192_409526 | -
D-Ribose 1,5-phosphomutase | Ribose 1-phosphate <-> ribose-5-phosphate | cytosol | 5.4.2.7, 2.7.5.6 | contig_201_pilon_pilon_936444_935341 or contig_64_pilon_pilon_408192_409526 | -
alpha-D-Hexose 1-phosphate 1,6-phosphomutase | alpha-D-Hexose 1-phosphate <-> alpha-D-Hexose 6-phosphate | cytosol | 5.4.2.2, 2.7.5.1 | contig_64_pilon_pilon_408192_409526 | -
alpha-D-glucose 1,6-phosphomutase | Glucose-1-phosphate <-> beta-D-Glucose 6-phosphate | cytosol | 5.4.2.2, 2.7.5.1 | contig_64_pilon_pilon_408192_409526 | -
D-Ribose 1,5-phosphomutase | Ribose 1-phosphate <-> alpha-D-Ribose 5-phosphate | cytosol | 5.4.2.7, 2.7.5.6 | contig_201_pilon_pilon_936444_935341 or contig_64_pilon_pilon_408192_409526 | -

Genes: contig_64_pilon_pilon_408192_409526, contig_201_pilon_pilon_936444_935341